# Metabolic pathways - Candidatus Bandiella euplotis (part 2 of 3)
KEGG pathway bwf01100
Organism: Candidatus Bandiella euplotis (Prokaryotes > Bacteria > Alphaproteobacteria > Bandiella)
Genes are placed on KEGG's reference pathway by orthology. The organism may not use every step.
Only part of this genome's gene assignments is listed here.

Reductive pentose phosphate cycle (Calvin cycle) (module M00165, partly present)
Step 6: D-Fructose 1,6-bisphosphate <=> D-Fructose 6-phosphate. D-Fructose 1,6-bisphosphate + H2O <=> D-Fructose 6-phosphate + Orthophosphate (R00762, EC 3.1.3.11). Catalysed by fructose-1,6-bisphosphatase II: Bandiella_01008.
Step 7: D-Fructose 6-phosphate + D-Glyceraldehyde 3-phosphate <=> D-Erythrose 4-phosphate + D-Xylulose 5-phosphate. Reaction R01067 (Bandiella_01278), as in step 1 of module M00007.
Step 8: D-Erythrose 4-phosphate + Glycerone phosphate <=> Sedoheptulose 1,7-bisphosphate. Sedoheptulose 1,7-bisphosphate <=> Glycerone phosphate + D-Erythrose 4-phosphate (R01829, EC 4.1.2.13). Catalysed by fructose-bisphosphate aldolase, class I: Bandiella_00105.
Step 9: From the product of step 7: D-Erythrose 4-phosphate + D-Fructose 6-phosphate <=> Sedoheptulose 7-phosphate + D-Glyceraldehyde 3-phosphate. Reaction R08575 (Bandiella_00674), as in step 2 of module M00007.
Step 10: From the product of step 8: Sedoheptulose 1,7-bisphosphate <=> Sedoheptulose 7-phosphate. Reaction R01845.
Step 11: Sedoheptulose 7-phosphate + D-Glyceraldehyde 3-phosphate <=> D-Ribose 5-phosphate + D-Xylulose 5-phosphate. Reaction R01641 (Bandiella_01278), as in step 3 of module M00007.
Step 12: D-Ribose 5-phosphate <=> D-Ribulose 5-phosphate. Reaction R01056 (Bandiella_01357), as in step 5 of module M00007.
Step 13: From the product of step 11: D-Xylulose 5-phosphate <=> D-Ribulose 5-phosphate. Reaction R01529 (Bandiella_01007), as in step 4 of module M00007.
Step 14: D-Ribulose 5-phosphate <=> D-Ribulose 1,5-bisphosphate. Reaction R01523.

Tetrahydrofolate biosynthesis, GTP => THF (module M00126, partly present)
Step 1: GTP <=> Formamidopyrimidine nucleoside triphosphate. Reaction R00428 (Bandiella_01424), as in step 1 of module M00988.
Step 2: Formamidopyrimidine nucleoside triphosphate <=> 2,5-Diaminopyrimidine nucleoside triphosphate. Reaction R05046 (Bandiella_01424), as in step 2 of module M00988.
Step 3: 2,5-Diaminopyrimidine nucleoside triphosphate <=> 2,5-Diamino-6-(5'-triphosphoryl-3',4'-trihydroxy-2'-oxopentyl)-amino-4-oxopyrimidine. Reaction R05048 (Bandiella_01424), as in step 3 of module M00988.
Step 4: 2,5-Diamino-6-(5'-triphosphoryl-3',4'-trihydroxy-2'-oxopentyl)-amino-4-oxopyrimidine <=> 7,8-Dihydroneopterin 3'-triphosphate. Reaction R04639 (Bandiella_01424), as in step 4 of module M00988.
Step 5: 7,8-Dihydroneopterin 3'-triphosphate <=> Dihydroneopterin phosphate. Reaction R04638.
Step 6: Dihydroneopterin phosphate <=> 7,8-Dihydroneopterin. Reaction R04621.
Step 7: 7,8-Dihydroneopterin <=> 6-(Hydroxymethyl)-7,8-dihydropterin. 7,8-Dihydroneopterin <=> Glycolaldehyde + 6-(Hydroxymethyl)-7,8-dihydropterin (R03504, EC 4.1.2.25). Catalysed by 7,8-dihydroneopterin aldolase/epimerase/oxygenase: Bandiella_01458.
Step 8: 6-(Hydroxymethyl)-7,8-dihydropterin <=> 6-Hydroxymethyl-7,8-dihydropterin diphosphate. ATP + 6-(Hydroxymethyl)-7,8-dihydropterin <=> AMP + 6-Hydroxymethyl-7,8-dihydropterin diphosphate (R03503, EC 2.7.6.3). Catalysed by 2-amino-4-hydroxy-6-hydroxymethyldihydropteridine diphosphokinase: Bandiella_00748.
Step 9: From the product of step 7: 6-(Hydroxymethyl)-7,8-dihydropterin <=> Dihydropteroate. 6-(Hydroxymethyl)-7,8-dihydropterin + 4-Aminobenzoate <=> Dihydropteroate + H2O (R03066, EC 2.5.1.15). Catalysed by dihydropteroate synthase: Bandiella_00963.
Step 10: From the product of step 8: 6-Hydroxymethyl-7,8-dihydropterin diphosphate <=> Dihydropteroate. 6-Hydroxymethyl-7,8-dihydropterin diphosphate + 4-Aminobenzoate <=> Diphosphate + Dihydropteroate (R03067, EC 2.5.1.15). Catalysed by dihydropteroate synthase: Bandiella_00963.
Step 11: Dihydropteroate <=> Dihydrofolate. ATP + Dihydropteroate + L-Glutamate <=> ADP + Orthophosphate + Dihydrofolate (R02237, EC 6.3.2.12, 6.3.2.17). Catalysed by dihydrofolate synthase / folylpolyglutamate synthase: Bandiella_00583.
Step 12: Dihydrofolate <=> Tetrahydrofolate. Reaction R00936 or R00939.

KDO2-lipid A biosynthesis, Raetz pathway, LpxL-LpxM type (module M00060, partly present)
Step 1: UDP-N-acetyl-alpha-D-glucosamine <=> UDP-3-O-(3-hydroxytetradecanoyl)-N-acetylglucosamine. (3R)-3-Hydroxytetradecanoyl-[acyl-carrier protein] + UDP-N-acetyl-alpha-D-glucosamine <=> Acyl-carrier protein + UDP-3-O-(3-hydroxytetradecanoyl)-N-acetylglucosamine (R04567, EC 2.3.1.129). Catalysed by UDP-N-acetylglucosamine acyltransferase: Bandiella_00538.
Step 2: UDP-3-O-(3-hydroxytetradecanoyl)-N-acetylglucosamine <=> UDP-3-O-(3-hydroxytetradecanoyl)-D-glucosamine. UDP-3-O-(3-hydroxytetradecanoyl)-N-acetylglucosamine + H2O <=> UDP-3-O-(3-hydroxytetradecanoyl)-D-glucosamine + Acetate (R04587, EC 3.5.1.108). Catalysed by UDP-3-O-[3-hydroxymyristoyl] N-acetylglucosamine deacetylase: Bandiella_00384.
Step 3: UDP-3-O-(3-hydroxytetradecanoyl)-D-glucosamine <=> UDP-2,3-bis(3-hydroxytetradecanoyl)glucosamine. UDP-3-O-(3-hydroxytetradecanoyl)-D-glucosamine + (3R)-3-Hydroxytetradecanoyl-[acyl-carrier protein] <=> UDP-2,3-bis(3-hydroxytetradecanoyl)glucosamine + Acyl-carrier protein (R04550, EC 2.3.1.191). Catalysed by UDP-3-O-[3-hydroxymyristoyl] glucosamine N-acyltransferase: Bandiella_00540.
Step 4: UDP-2,3-bis(3-hydroxytetradecanoyl)glucosamine <=> Lipid X. UDP-2,3-bis(3-hydroxytetradecanoyl)glucosamine + H2O <=> UMP + Lipid X (R04549, EC 3.6.1.54). Catalysed by UDP-2,3-diacylglucosamine hydrolase: Bandiella_00537.
Step 5: UDP-2,3-bis(3-hydroxytetradecanoyl)glucosamine + Lipid X <=> Lipid A disaccharide. UDP-2,3-bis(3-hydroxytetradecanoyl)glucosamine + Lipid X <=> UDP + Lipid A disaccharide (R04606, EC 2.4.1.182). Catalysed by lipid-A-disaccharide synthase: Bandiella_01115.
Step 6: Lipid A disaccharide <=> 2,3,2'3'-Tetrakis(3-hydroxytetradecanoyl)-D-glucosaminyl-1,6-beta-D-glucosamine 1,4'-bisphosphate. ATP + Lipid A disaccharide <=> ADP + 2,3,2'3'-Tetrakis(3-hydroxytetradecanoyl)-D-glucosaminyl-1,6-beta-D-glucosamine 1,4'-bisphosphate (R04657, EC 2.7.1.130). Catalysed by tetraacyldisaccharide 4'-kinase: Bandiella_01191.
Step 7: 2,3,2'3'-Tetrakis(3-hydroxytetradecanoyl)-D-glucosaminyl-1,6-beta-D-glucosamine 1,4'-bisphosphate <=> 3-Deoxy-D-manno-octulosonyl-lipid IV(A). 2,3,2'3'-Tetrakis(3-hydroxytetradecanoyl)-D-glucosaminyl-1,6-beta-D-glucosamine 1,4'-bisphosphate + CMP-3-deoxy-D-manno-octulosonate <=> 3-Deoxy-D-manno-octulosonyl-lipid IV(A) + CMP (R04658, EC 2.4.99.12). Catalysed by 3-deoxy-D-manno-octulosonic-acid transferase: Bandiella_00630.
Step 8: 3-Deoxy-D-manno-octulosonyl-lipid IV(A) <=> KDO2-lipid IVA. 3-Deoxy-D-manno-octulosonyl-lipid IV(A) + CMP-3-deoxy-D-manno-octulosonate <=> KDO2-lipid IVA + CMP (R05074, EC 2.4.99.13). Catalysed by 3-deoxy-D-manno-octulosonic-acid transferase: Bandiella_00630.
Step 9: KDO2-lipid IVA <=> Lauroyl-KDO2-lipid IV(A). Dodecanoyl-[acyl-carrier protein] + KDO2-lipid IVA <=> Lauroyl-KDO2-lipid IV(A) + Acyl-carrier protein (R05146, EC 2.3.1.241). Catalysed by Kdo2-lipid IVA lauroyltransferase/acyltransferase: Bandiella_00491.
Step 10: Lauroyl-KDO2-lipid IV(A) <=> KDO2-lipid A. Reaction R05075.

Riboflavin biosynthesis, plants and bacteria, GTP => riboflavin/FMN/FAD (module M00125, partly present)
Step 1: GTP <=> 2,5-Diamino-6-(5-phospho-D-ribosylamino)pyrimidin-4(3H)-one. GTP + 4 H2O <=> Formate + 2,5-Diamino-6-(5-phospho-D-ribosylamino)pyrimidin-4(3H)-one + 2 Orthophosphate (R00425, EC 3.5.4.25). Catalysed by GTP cyclohydrolase II: Bandiella_01055.
Step 2: 2,5-Diamino-6-(5-phospho-D-ribosylamino)pyrimidin-4(3H)-one <=> 5-Amino-6-(5'-phosphoribosylamino)uracil. 2,5-Diamino-6-(5-phospho-D-ribosylamino)pyrimidin-4(3H)-one + H2O <=> 5-Amino-6-(5'-phosphoribosylamino)uracil + Ammonia (R03459, EC 3.5.4.26). Catalysed by diaminohydroxyphosphoribosylaminopyrimidine deaminase / 5-amino-6-(5-phosphoribosylamino)uracil reductase: Bandiella_01214.
Step 3: 5-Amino-6-(5'-phosphoribosylamino)uracil <=> 5-Amino-6-(5'-phospho-D-ribitylamino)uracil. 5-Amino-6-(5'-phospho-D-ribitylamino)uracil + NADP+ <=> 5-Amino-6-(5'-phosphoribosylamino)uracil + NADPH + H+ (R03458, EC 1.1.1.193). Catalysed by diaminohydroxyphosphoribosylaminopyrimidine deaminase / 5-amino-6-(5-phosphoribosylamino)uracil reductase: Bandiella_01214.
Step 4: 5-Amino-6-(5'-phospho-D-ribitylamino)uracil <=> 5-Amino-6-(1-D-ribitylamino)uracil. Reaction R07280.
Step 5: New starting compound: D-Ribulose 5-phosphate <=> L-3,4-Dihydroxybutan-2-one 4-phosphate. D-Ribulose 5-phosphate <=> L-3,4-Dihydroxybutan-2-one 4-phosphate + Formate (R07281, EC 4.1.99.12). Catalysed by 3,4-dihydroxy 2-butanone 4-phosphate synthase: Bandiella_00536.
Step 6: 5-Amino-6-(1-D-ribitylamino)uracil + L-3,4-Dihydroxybutan-2-one 4-phosphate <=> 6,7-Dimethyl-8-(D-ribityl)lumazine. 5-Amino-6-(1-D-ribitylamino)uracil + L-3,4-Dihydroxybutan-2-one 4-phosphate <=> 6,7-Dimethyl-8-(D-ribityl)lumazine + 2 H2O + Orthophosphate (R04457, EC 2.5.1.78). Catalysed by 6,7-dimethyl-8-ribityllumazine synthase: Bandiella_01371.
Step 7: 6,7-Dimethyl-8-(D-ribityl)lumazine <=> Riboflavin. 2 6,7-Dimethyl-8-(D-ribityl)lumazine <=> Riboflavin + 5-Amino-6-(1-D-ribitylamino)uracil (R00066, EC 2.5.1.9). Catalysed by riboflavin synthase: Bandiella_00675.
Step 8: Riboflavin <=> FMN. ATP + Riboflavin <=> ADP + FMN (R00549, EC 2.7.1.26). Catalysed by riboflavin kinase / FMN adenylyltransferase: Bandiella_00511.
Step 9: FMN <=> FAD. ATP + FMN <=> Diphosphate + FAD (R00161, EC 2.7.7.2). Catalysed by riboflavin kinase / FMN adenylyltransferase: Bandiella_00511.

Pimeloyl-ACP biosynthesis, BioC-BioH pathway, malonyl-ACP => pimeloyl-ACP (module M00572, partly present)
Step 1: Malonyl-[acyl-carrier protein] <=> Malonyl-[acp] methyl ester. Reaction R09543.
Step 2: Malonyl-[acp] methyl ester <=> 3-Ketoglutaryl-[acp] methyl ester. Malonyl-[acp] methyl ester + Malonyl-[acyl-carrier protein] <=> 3-Ketoglutaryl-[acp] methyl ester + CO2 + Acyl-carrier protein (R10115, EC 2.3.1.179). Catalysed by 3-oxoacyl-[acyl-carrier-protein] synthase II: Bandiella_01153.
Step 3: 3-Ketoglutaryl-[acp] methyl ester <=> 3-Hydroxyglutaryl-[acp] methyl ester. 3-Ketoglutaryl-[acp] methyl ester + NADPH + H+ <=> 3-Hydroxyglutaryl-[acp] methyl ester + NADP+ (R10116, EC 1.1.1.100). Catalysed by 3-oxoacyl-[acyl-carrier protein] reductase: Bandiella_01286.
Step 4: 3-Hydroxyglutaryl-[acp] methyl ester <=> Enoylglutaryl-[acp] methyl ester. 3-Hydroxyglutaryl-[acp] methyl ester <=> Enoylglutaryl-[acp] methyl ester + H2O (R10117, EC 4.2.1.59). Catalysed by 3-hydroxyacyl-[acyl-carrier-protein] dehydratase: Bandiella_00539.
Step 5: Enoylglutaryl-[acp] methyl ester <=> Glutaryl-[acp] methyl ester. Enoylglutaryl-[acp] methyl ester + NADPH + H+ <=> Glutaryl-[acp] methyl ester + NADP+ (R10118, EC 1.3.1.10). Catalysed by enoyl-[acyl-carrier protein] reductase I: Bandiella_01002.
Step 6: Glutaryl-[acp] methyl ester <=> 3-Ketopimeloyl-[acp] methyl ester. Glutaryl-[acp] methyl ester + Malonyl-[acyl-carrier protein] <=> 3-Ketopimeloyl-[acp] methyl ester + CO2 + Acyl-carrier protein (R10119, EC 2.3.1.179). Catalysed by 3-oxoacyl-[acyl-carrier-protein] synthase II: Bandiella_01153.
Step 7: 3-Ketopimeloyl-[acp] methyl ester <=> 3-Hydroxypimeloyl-[acp] methyl ester. 3-Ketopimeloyl-[acp] methyl ester + NADPH + H+ <=> 3-Hydroxypimeloyl-[acp] methyl ester + NADP+ (R10120, EC 1.1.1.100). Catalysed by 3-oxoacyl-[acyl-carrier protein] reductase: Bandiella_01286.
Step 8: 3-Hydroxypimeloyl-[acp] methyl ester <=> Enoylpimeloyl-[acp] methyl ester. 3-Hydroxypimeloyl-[acp] methyl ester <=> Enoylpimeloyl-[acp] methyl ester + H2O (R10121, EC 4.2.1.59). Catalysed by 3-hydroxyacyl-[acyl-carrier-protein] dehydratase: Bandiella_00539.
Step 9: Enoylpimeloyl-[acp] methyl ester <=> Pimeloyl-[acyl-carrier protein] methyl ester. Enoylpimeloyl-[acp] methyl ester + NADPH + H+ <=> Pimeloyl-[acyl-carrier protein] methyl ester + NADP+ (R10122, EC 1.3.1.10). Catalysed by enoyl-[acyl-carrier protein] reductase I: Bandiella_01002.
Step 10: Pimeloyl-[acyl-carrier protein] methyl ester <=> Pimeloyl-[acyl-carrier protein]. Reaction R09725.

Gluconeogenesis, oxaloacetate => fructose-6P (module M00003, partly present)
Step 1: Oxaloacetate <=> Phosphoenolpyruvate. Reaction R00431 or R00726 or R00341.
Step 2: Phosphoenolpyruvate <=> 2-Phospho-D-glycerate. 2-Phospho-D-glycerate <=> Phosphoenolpyruvate + H2O (R00658, EC 4.2.1.11). Catalysed by enolase 1/2/3: Bandiella_00988.
Step 3: 2-Phospho-D-glycerate <=> 3-Phospho-D-glycerate (R01518, EC 5.4.2.12). Catalysed by 2,3-bisphosphoglycerate-independent phosphoglycerate mutase: Bandiella_01270.
Step 4: 3-Phospho-D-glycerate <=> 3-Phospho-D-glyceroyl phosphate. Reaction R01512 (Bandiella_00154), as in step 2 of module M00165.
Step 5: 3-Phospho-D-glyceroyl phosphate <=> D-Glyceraldehyde 3-phosphate. Reaction R01061 (Bandiella_00155), as in step 3 of module M00165.
Step 6: D-Glyceraldehyde 3-phosphate <=> Glycerone phosphate. Reaction R01015 (Bandiella_01300), as in step 4 of module M00165.
Step 7: Glycerone phosphate + D-Glyceraldehyde 3-phosphate <=> D-Fructose 1,6-bisphosphate. Reaction R01068 (Bandiella_00105), as in step 5 of module M00165.
Step 8: D-Fructose 1,6-bisphosphate <=> D-Fructose 6-phosphate. Reaction R00762 (Bandiella_01008), as in step 6 of module M00165.

Heme biosynthesis, plants and bacteria, glutamate => heme (module M00121, partly present)
Step 1: L-Glutamate <=> L-Glutamyl-tRNA(Glu). tRNA(Glu) + L-Glutamate + ATP <=> L-Glutamyl-tRNA(Glu) + Diphosphate + AMP (R05578, EC 6.1.1.17). Catalysed by glutamyl-tRNA synthetase: Bandiella_01146, Bandiella_01302.
Step 2: L-Glutamyl-tRNA(Glu) <=> (S)-4-Amino-5-oxopentanoate. Reaction R04109.
Step 3: (S)-4-Amino-5-oxopentanoate <=> 5-Aminolevulinate. Reaction R02272.
Step 4: 5-Aminolevulinate <=> Porphobilinogen. 2 5-Aminolevulinate <=> Porphobilinogen + 2 H2O (R00036, EC 4.2.1.24). Catalysed by porphobilinogen synthase: Bandiella_00104.
Step 5: Porphobilinogen <=> Hydroxymethylbilane. 4 Porphobilinogen + H2O <=> Hydroxymethylbilane + 4 Ammonia (R00084, EC 2.5.1.61). Catalysed by hydroxymethylbilane synthase: Bandiella_01116.
Step 6: Hydroxymethylbilane <=> Uroporphyrinogen III. Hydroxymethylbilane <=> Uroporphyrinogen III + H2O (R03165, EC 4.2.1.75). Catalysed by uroporphyrinogen-III synthase: Bandiella_01163.
Step 7: Uroporphyrinogen III <=> Coproporphyrinogen III. Uroporphyrinogen III <=> Coproporphyrinogen III + 4 CO2 (R03197, EC 4.1.1.37). Catalysed by uroporphyrinogen decarboxylase: Bandiella_01367.
Step 8: Coproporphyrinogen III <=> Protoporphyrinogen IX. Coproporphyrinogen III + Oxygen <=> Protoporphyrinogen IX + 2 CO2 + 2 H2O (R03220, EC 1.3.3.3). Catalysed by coproporphyrinogen III oxidase: Bandiella_00531.
Step 9: Protoporphyrinogen IX <=> Protoporphyrin. Reaction R03222 or R09489 or R12605.
Step 10: Protoporphyrin <=> Heme. Protoporphyrin + Fe2+ <=> Heme + 2 H+ (R00310, EC 4.98.1.1). Catalysed by protoporphyrin/coproporphyrin ferrochelatase: Bandiella_01530.

C5 isoprenoid biosynthesis, non-mevalonate pathway (module M00096, partly present)
Step 1: D-Glyceraldehyde 3-phosphate + Pyruvate <=> 1-Deoxy-D-xylulose 5-phosphate. Reaction R05636.
Step 2: 1-Deoxy-D-xylulose 5-phosphate <=> 2-C-Methyl-D-erythritol 4-phosphate. 2-C-Methyl-D-erythritol 4-phosphate + NADP+ <=> 1-Deoxy-D-xylulose 5-phosphate + NADPH + H+ (R05688, EC 1.1.1.267). Catalysed by 1-deoxy-D-xylulose-5-phosphate reductoisomerase: Bandiella_00327.
Step 3: 2-C-Methyl-D-erythritol 4-phosphate <=> 4-(Cytidine 5'-diphospho)-2-C-methyl-D-erythritol. 2-C-Methyl-D-erythritol 4-phosphate + CTP <=> 4-(Cytidine 5'-diphospho)-2-C-methyl-D-erythritol + Diphosphate (R05633, EC 2.7.7.60). Catalysed by 2-C-methyl-D-erythritol 4-phosphate cytidylyltransferase / 2-C-methyl-D-erythritol 2,4-cyclodiphosphate synthase: Bandiella_00048.
Step 4: 4-(Cytidine 5'-diphospho)-2-C-methyl-D-erythritol <=> 2-Phospho-4-(cytidine 5'-diphospho)-2-C-methyl-D-erythritol. 4-(Cytidine 5'-diphospho)-2-C-methyl-D-erythritol + ATP <=> 2-Phospho-4-(cytidine 5'-diphospho)-2-C-methyl-D-erythritol + ADP (R05634, EC 2.7.1.148). Catalysed by 4-diphosphocytidyl-2-C-methyl-D-erythritol kinase: Bandiella_01463.
Step 5: 2-Phospho-4-(cytidine 5'-diphospho)-2-C-methyl-D-erythritol <=> 2-C-Methyl-D-erythritol 2,4-cyclodiphosphate. 2-Phospho-4-(cytidine 5'-diphospho)-2-C-methyl-D-erythritol <=> 2-C-Methyl-D-erythritol 2,4-cyclodiphosphate + CMP (R05637, EC 4.6.1.12). Catalysed by 2-C-methyl-D-erythritol 4-phosphate cytidylyltransferase / 2-C-methyl-D-erythritol 2,4-cyclodiphosphate synthase: Bandiella_00048.
Step 6: 2-C-Methyl-D-erythritol 2,4-cyclodiphosphate <=> 1-Hydroxy-2-methyl-2-butenyl 4-diphosphate. 2-C-Methyl-D-erythritol 2,4-cyclodiphosphate + 2 Reduced ferredoxin <=> 1-Hydroxy-2-methyl-2-butenyl 4-diphosphate + H2O + 2 Oxidized ferredoxin (R08689, EC 1.17.7.1). Catalysed by (E)-4-hydroxy-3-methylbut-2-enyl-diphosphate synthase: Bandiella_00576. Alternatively: 1-Hydroxy-2-methyl-2-butenyl 4-diphosphate + H2O + Oxidized flavodoxin <=> 2-C-Methyl-D-erythritol 2,4-cyclodiphosphate + Reduced flavodoxin (R10859, EC 1.17.7.3). Catalysed by (E)-4-hydroxy-3-methylbut-2-enyl-diphosphate synthase: Bandiella_00576.
Step 7: 1-Hydroxy-2-methyl-2-butenyl 4-diphosphate <=> Isopentenyl diphosphate. 1-Hydroxy-2-methyl-2-butenyl 4-diphosphate + 2 Reduced ferredoxin + 2 H+ <=> Isopentenyl diphosphate + 2 Oxidized ferredoxin + H2O (R05884, EC 1.17.7.4). Catalysed by 4-hydroxy-3-methylbut-2-en-1-yl diphosphate reductase: Bandiella_01310.
Step 8: Isopentenyl diphosphate <=> Dimethylallyl diphosphate. Reaction R01123.

Ubiquinone biosynthesis, prokaryotes, chorismate (+ polyprenyl-PP) => ubiquinol (module M00117, partly present)
Step 1: Chorismate <=> 4-Hydroxybenzoate. Reaction R01302.
Step 2: 4-Hydroxybenzoate + all-trans-Polyprenyl diphosphate <=> 4-Hydroxy-3-polyprenylbenzoate. all-trans-Polyprenyl diphosphate + 4-Hydroxybenzoate <=> 4-Hydroxy-3-polyprenylbenzoate + Diphosphate (R05000, EC 2.5.1.39). Catalysed by 4-hydroxybenzoate polyprenyltransferase: Bandiella_00240.
Step 3: 4-Hydroxy-3-polyprenylbenzoate <=> 2-Polyprenylphenol. Reaction R04985.
Step 4: 2-Polyprenylphenol <=> 2-Polyprenyl-6-hydroxyphenol. Reaction R08768.
Step 5: 2-Polyprenyl-6-hydroxyphenol <=> 2-Polyprenyl-6-methoxyphenol. 2-Polyprenyl-6-hydroxyphenol + S-Adenosyl-L-methionine <=> 2-Polyprenyl-6-methoxyphenol + S-Adenosyl-L-homocysteine (R08769, EC 2.1.1.222). Catalysed by 2-polyprenyl-6-hydroxyphenyl methylase / 3-demethylubiquinone-9 3-methyltransferase: Bandiella_00529.
Step 6: 2-Polyprenyl-6-methoxyphenol <=> 2-Methoxy-6-all-trans-polyprenyl-1,4-benzoquinol. Reaction R12658.
Step 7: 2-Methoxy-6-all-trans-polyprenyl-1,4-benzoquinol <=> 5-Methoxy-2-methyl-3-(all-trans-polyprenyl)benzene-1,4-diol. S-Adenosyl-L-methionine + 2-Methoxy-6-all-trans-polyprenyl-1,4-benzoquinol <=> S-Adenosyl-L-homocysteine + 5-Methoxy-2-methyl-3-(all-trans-polyprenyl)benzene-1,4-diol (R09737, EC 2.1.1.201). Catalysed by demethylmenaquinone methyltransferase / 2-methoxy-6-polyprenyl-1,4-benzoquinol methylase: Bandiella_00939.
Step 8: 5-Methoxy-2-methyl-3-(all-trans-polyprenyl)benzene-1,4-diol <=> 3-Demethylubiquinol. 5-Methoxy-2-methyl-3-(all-trans-polyprenyl)benzene-1,4-diol + Reduced acceptor + Oxygen <=> 3-Demethylubiquinol + Acceptor + H2O (R12067, EC 1.14.99.60). Catalysed by 3-demethoxyubiquinol 3-hydroxylase: Bandiella_00071.
Step 9: 3-Demethylubiquinol <=> Ubiquinol. S-Adenosyl-L-methionine + 3-Demethylubiquinol <=> S-Adenosyl-L-homocysteine + Ubiquinol (R12657, EC 2.1.1.64). Catalysed by 2-polyprenyl-6-hydroxyphenyl methylase / 3-demethylubiquinone-9 3-methyltransferase: Bandiella_00529.

C10-C20 isoprenoid biosynthesis, bacteria (module M00364, partly present)
Step 1: Dimethylallyl diphosphate + Isopentenyl diphosphate <=> Geranyl diphosphate. Dimethylallyl diphosphate + Isopentenyl diphosphate <=> Diphosphate + Geranyl diphosphate (R01658, EC 2.5.1.1). Catalysed by geranylgeranyl diphosphate synthase, type II: Bandiella_00134.
Step 2: Geranyl diphosphate + Isopentenyl diphosphate <=> trans,trans-Farnesyl diphosphate. Geranyl diphosphate + Isopentenyl diphosphate <=> Diphosphate + trans,trans-Farnesyl diphosphate (R02003, EC 2.5.1.10). Catalysed by geranylgeranyl diphosphate synthase, type II: Bandiella_00134.
Step 3: trans,trans-Farnesyl diphosphate + Isopentenyl diphosphate <=> Geranylgeranyl diphosphate. trans,trans-Farnesyl diphosphate + Isopentenyl diphosphate <=> Diphosphate + Geranylgeranyl diphosphate (R02061, EC 2.5.1.29). Catalysed by geranylgeranyl diphosphate synthase, type II: Bandiella_00134.

CMP-KDO biosynthesis, ribulose-5P => CMP-KDO (module M00063, partly present)
Step 1: D-Ribulose 5-phosphate <=> D-Arabinose 5-phosphate. D-Arabinose 5-phosphate <=> D-Ribulose 5-phosphate (R01530, EC 5.3.1.13). Catalysed by arabinose-5-phosphate isomerase: Bandiella_01304.
Step 2: D-Arabinose 5-phosphate <=> 3-Deoxy-D-manno-octulosonate 8-phosphate. 3-Deoxy-D-manno-octulosonate 8-phosphate + Orthophosphate <=> Phosphoenolpyruvate + D-Arabinose 5-phosphate + H2O (R03254, EC 2.5.1.55). Catalysed by 2-dehydro-3-deoxyphosphooctonate aldolase (KDO 8-P synthase): Bandiella_00584.
Step 3: 3-Deoxy-D-manno-octulosonate 8-phosphate <=> 3-Deoxy-D-manno-octulosonate. Reaction R03350.
Step 4: 3-Deoxy-D-manno-octulosonate <=> CMP-3-deoxy-D-manno-octulosonate. CTP + 3-Deoxy-D-manno-octulosonate <=> Diphosphate + CMP-3-deoxy-D-manno-octulosonate (R03351, EC 2.7.7.38). Catalysed by 3-deoxy-manno-octulosonate cytidylyltransferase (CMP-KDO synthetase): Bandiella_00999.

C1-unit interconversion, prokaryotes (module M00140, partly present)
Step 1: Tetrahydrofolate <=> 5,10-Methylenetetrahydrofolate. 5,10-Methylenetetrahydrofolate + Glycine + H2O <=> Tetrahydrofolate + L-Serine (R00945, EC 2.1.2.1). Catalysed by glycine hydroxymethyltransferase: Bandiella_00466.
Step 2: 5,10-Methylenetetrahydrofolate <=> 5,10-Methenyltetrahydrofolate. 5,10-Methylenetetrahydrofolate + NADP+ <=> 5,10-Methenyltetrahydrofolate + NADPH (R01220, EC 1.5.1.5). Catalysed by methylenetetrahydrofolate dehydrogenase (NADP+) / methenyltetrahydrofolate cyclohydrolase: Bandiella_00792.
Step 3: 5,10-Methenyltetrahydrofolate <=> 10-Formyltetrahydrofolate. 5,10-Methenyltetrahydrofolate + H2O <=> 10-Formyltetrahydrofolate + H+ (R01655, EC 3.5.4.9). Catalysed by methylenetetrahydrofolate dehydrogenase (NADP+) / methenyltetrahydrofolate cyclohydrolase: Bandiella_00792.
Step 4: 10-Formyltetrahydrofolate <=> Tetrahydrofolate. Reaction R00943.

Fatty acid biosynthesis, initiation (module M00082, partly present)
Step 1: Acetyl-CoA <=> Malonyl-CoA. Reaction R00742.
Step 2: Malonyl-CoA <=> Malonyl-[acyl-carrier protein]. Malonyl-CoA + Acyl-carrier protein <=> CoA + Malonyl-[acyl-carrier protein] (R01626, EC 2.3.1.39). Catalysed by [acyl-carrier-protein] S-malonyltransferase: Bandiella_01285.
Step 3: From the substrate of step 1: Acetyl-CoA <=> Acetyl-[acyl-carrier protein]. Reaction R01624.
Step 4: Acetyl-[acyl-carrier protein] + Malonyl-[acyl-carrier protein] <=> Acetoacetyl-[acp]. Reaction R04355 (Bandiella_01153), as in step 1 of module M00083.
  Alternative to steps 3-4: Acetyl-CoA + Malonyl-[acyl-carrier protein] <=> Acetoacetyl-[acp]. Acetyl-CoA + Malonyl-[acyl-carrier protein] <=> Acetoacetyl-[acp] + CoA + CO2 (R10707, EC 2.3.1.180). Catalysed by 3-oxoacyl-[acyl-carrier-protein] synthase III: Bandiella_00861.

Adenine ribonucleotide biosynthesis, IMP => ADP,ATP (module M00049, partly present)
Step 1: IMP <=> N6-(1,2-Dicarboxyethyl)-AMP. Reaction R01135.
Step 2: N6-(1,2-Dicarboxyethyl)-AMP <=> AMP. Reaction R01083.
Step 3: AMP <=> ADP. ATP + AMP <=> 2 ADP (R00127, EC 2.7.4.3). Catalysed by adenylate kinase: Bandiella_00890.
Step 4: ADP <=> ATP. ATP + NDP <=> ADP + Nucleoside triphosphate (R00331, EC 2.7.4.6). Catalysed by nucleoside-diphosphate kinase: Bandiella_01001.

Further reactions
  Propanoyl-CoA <=> (S)-Methylmalonyl-CoA. ATP + Propanoyl-CoA + HCO3- <=> ADP + Orthophosphate + (S)-Methylmalonyl-CoA (R01859, EC 6.4.1.3). Catalysed by propionyl-CoA carboxylase alpha subunit: Bandiella_00776; propionyl-CoA carboxylase beta subunit: Bandiella_00788.
  L-Methionine <=> S-Adenosyl-L-methionine. Orthophosphate + Diphosphate + S-Adenosyl-L-methionine <=> ATP + L-Methionine + H2O (R00177, EC 2.5.1.6). Catalysed by S-adenosylmethionine synthetase: Bandiella_00055.
  5'-Methylthioadenosine <=> S-Methyl-5-thio-D-ribose 1-phosphate. 5'-Methylthioadenosine + Orthophosphate <=> Adenine + S-Methyl-5-thio-D-ribose 1-phosphate (R01402, EC 2.4.2.28). Catalysed by purine-nucleoside/S-methyl-5'-thioadenosine phosphorylase / adenosine deaminase: Bandiella_00646.
  Glycine <=> Ammonia. Glycine + Tetrahydrofolate + NAD+ <=> 5,10-Methylenetetrahydrofolate + Ammonia + CO2 + NADH + H+ (R01221, EC 1.4.1.27). Catalysed by dihydrolipoyl dehydrogenase: Bandiella_00519, Bandiella_00743.
  Guanosine <=> alpha-D-Ribose 1-phosphate. Guanosine + Orthophosphate <=> Guanine + alpha-D-Ribose 1-phosphate (R02147, EC 2.4.2.1). Catalysed by purine-nucleoside/S-methyl-5'-thioadenosine phosphorylase / adenosine deaminase: Bandiella_00646.
  Thiamin monophosphate <=> Thiamin diphosphate. ATP + Thiamin monophosphate <=> ADP + Thiamin diphosphate (R00617, EC 2.7.4.16). Catalysed by thiamine-monophosphate kinase: Bandiella_01171.
  Demethylmenaquinol <=> Menaquinol. Demethylmenaquinol + S-Adenosyl-L-methionine <=> Menaquinol + S-Adenosyl-L-homocysteine (R09736, EC 2.1.1.163). Catalysed by demethylmenaquinone methyltransferase / 2-methoxy-6-polyprenyl-1,4-benzoquinol methylase: Bandiella_00939.
  Coproporphyrin III <=> Fe-coproporphyrin III. Fe-coproporphyrin III + 2 H+ <=> Coproporphyrin III + Fe2+ (R11329, EC 4.99.1.9). Catalysed by protoporphyrin/coproporphyrin ferrochelatase: Bandiella_01530.
  Nicotinate D-ribonucleotide <=> Deamino-NAD+. ATP + Nicotinate D-ribonucleotide <=> Diphosphate + Deamino-NAD+ (R03005, EC 2.7.7.1). Catalysed by bifunctional NMN adenylyltransferase/nudix hydrolase: Bandiella_00554.
  (Z)-But-2-ene-1,2,3-tricarboxylate <=> (2S,3R)-3-Hydroxybutane-1,2,3-tricarboxylate. (2S,3R)-3-Hydroxybutane-1,2,3-tricarboxylate <=> (Z)-But-2-ene-1,2,3-tricarboxylate + H2O (R04425, EC 4.2.1.99). Catalysed by aconitate hydratase A / 2-methylisocitrate dehydratase: Bandiella_01525.
  Oxaloacetate <=> L-Aspartate. L-Aspartate + 2-Oxoglutarate <=> Oxaloacetate + L-Glutamate (R00355, EC 2.6.1.1). Catalysed by aspartate aminotransferase: Bandiella_01513.
  Glycine <=> 5-Aminolevulinate. Succinyl-CoA + Glycine <=> 5-Aminolevulinate + CoA + CO2 (R00830, EC 2.3.1.37). Catalysed by 5-aminolevulinate synthase: Bandiella_00261.
  Pantetheine 4'-phosphate <=> Dephospho-CoA. ATP + Pantetheine 4'-phosphate <=> Diphosphate + Dephospho-CoA (R03035, EC 2.7.7.3). Catalysed by pantetheine-phosphate adenylyltransferase: Bandiella_01355.
  Shikimate <=> Shikimate 3-phosphate. ATP + Shikimate <=> ADP + Shikimate 3-phosphate (R02412, EC 2.7.1.71). Catalysed by shikimate kinase: Bandiella_01053.
